NAD metabolism in Parabacteroides merdae CL09T00C40
Subsystem of AGORA2 Parabacteroides merdae CL09T00C40, a genome-scale metabolic model of Parabacteroides merdae CL09T00C40, version 2.01. It holds 16 reactions and 10 genes.
Reactions are grouped by the subsystem they have in other AGORA2 strains.

1. L-aspartate oxidase (ASPO1), EC 1.4.3.16
   L-aspartate + Water + O2 => Hydrogen peroxide + Ammonium + Oxaloacetate  (cytoplasm)
   Genes: HMPREF1078_RS06605

2. L-aspartate oxidase (ASPO2), EC 1.4.3.16
   L-aspartate + Nicotinamide adenine dinucleotide => 2 proton + Iminoaspartate + Nicotinamide adenine dinucleotide - reduced  (cytoplasm)
   Genes: HMPREF1078_RS09650

3. quinolinate synthase (QULNS), EC 4.1.99.-
   Dihydroxyacetone phosphate + Iminoaspartate => 2 Water + hydrogenphosphate + quinolinate(2-)  (cytoplasm)
   Genes: HMPREF1078_RS06555

4. Nicotinate-Nucleotide Diphosphorylase (Carboxylating) (NNDPR), EC 2.4.2.19
   2 proton + 5-Phospho-alpha-D-ribose 1-diphosphate + quinolinate(2-) => Carbon dioxide + Nicotinate D-ribonucleotide + Diphosphate  (cytoplasm)
   Genes: HMPREF1078_RS16725

5. Nicotinate-Nucleotide Adenylyltransferase (NNATr), EC 2.7.7.1, 2.7.7.18
   ATP + proton + Nicotinate D-ribonucleotide => Deamino-NAD+ + Diphosphate  (cytoplasm)
   Genes: HMPREF1078_RS10060

6. NAD synthase (nh3) (NADS1), EC 6.3.1.5, 6.3.5.1
   ATP + Deamino-NAD+ + Ammonium => AMP + proton + Nicotinamide adenine dinucleotide + Diphosphate  (cytoplasm)
   Genes: HMPREF1078_RS01210

7. NAD Synthase (Glutamine-Hydrolysing) (NADS2), EC 6.3.5.1
   ATP + Deamino-NAD+ + L-glutamine + Water => AMP + L-glutamate + proton + Nicotinamide adenine dinucleotide + Diphosphate  (cytoplasm)
   Genes: HMPREF1078_RS01210

8. Nicotinate-nucleotide dimethylbenzimidazole phosphoribosyltransferase (NNDMBRT), EC 2.4.2.21
   5,6-Dimethylbenzimidazole + Nicotinate D-ribonucleotide => N1-(5-Phospho-alpha-D-ribosyl)-5,6-dimethylbenzimidazole + proton + Nicotinate  (cytoplasm)
   Genes: HMPREF1078_RS17680

9. NAPRTase (NAPRT), EC 2.4.2.11
   proton + Nicotinate + 5-Phospho-alpha-D-ribose 1-diphosphate => Nicotinate D-ribonucleotide + Diphosphate  (cytoplasm)

10. nucleotide phosphatase (NP1_r), EC 2.4.2.1
   proton + Nicotinate + alpha-D-Ribose 1-phosphate <=> Nicotinate D-ribonucleoside + hydrogenphosphate  (cytoplasm)
   Genes: HMPREF1078_RS09675 or HMPREF1078_RS13900

11. L-aspartate oxidase (ASPO5), EC 1.4.3.16
   L-aspartate + Fumarate => proton + Iminoaspartate + Succinate  (cytoplasm)

12. L-aspartate oxidase (ASPO6), EC 1.4.3.16
   L-aspartate + O2 => Hydrogen peroxide + proton + Iminoaspartate  (cytoplasm)
   Genes: HMPREF1078_RS06605

13. L-aspartate:nad[c]P+ oxidoreductase (deaminating) (L_ASPR), EC 1.4.1.21
   L-aspartate + Nicotinamide adenine dinucleotide phosphate => 2 proton + Iminoaspartate + Nicotinamide adenine dinucleotide phosphate - reduced  (cytoplasm)
   Genes: HMPREF1078_RS09650

14. NAD Kinase (NADK), EC 2.7.1.23
   ATP + Nicotinamide adenine dinucleotide => ADP + proton + Nicotinamide adenine dinucleotide phosphate  (cytoplasm)
   Genes: HMPREF1078_RS10255

15. NAD kinase (dTTP) (NADK2), EC 2.7.1.23
   dTTP + Nicotinamide adenine dinucleotide => dTDP + proton + Nicotinamide adenine dinucleotide phosphate  (cytoplasm)
   Genes: HMPREF1078_RS10255

16. Purine-Nucleoside Phosphorylase (PNP), EC 2.4.2.-, 2.4.2.1
   hydrogenphosphate + N-Ribosylnicotinamide <=> proton + Nicotinamide + alpha-D-Ribose 1-phosphate  (cytoplasm)
   Genes: HMPREF1078_RS13900 or HMPREF1078_RS09675

Genes: HMPREF1078_RS06605, HMPREF1078_RS09650, HMPREF1078_RS10255, HMPREF1078_RS01210, HMPREF1078_RS10060, HMPREF1078_RS17680, HMPREF1078_RS16725, HMPREF1078_RS09675, HMPREF1078_RS13900, HMPREF1078_RS06555